Purine metabolism in Alteromonas macleodii (strain English Channel 673)
Subsystem of Path2Models BMID000000142531, a genome-scale metabolic model of Alteromonas macleodii (strain English Channel 673). It holds 77 reactions and 65 genes.
The model assigns no subsystems; reactions are grouped by the KEGG pathway of their KEGG reaction, so a group may be only a fragment of its pathway. Arrows are two-way because the pipeline did not curate directions.

1. ATP:pyruvate 2-O-phosphotransferase (MNXR4545_i), EC 2.7.1.40
   pyruvate + ATP <-> H(+) + ADP + phosphoenolpyruvate  (intracellular)
   Genes: AMEC673_11555 or AMEC673_13155 or AMEC673_08505

2. GTP:pyruvate 2-O-phosphotransferase (MNXR59149_i), EC 2.7.1.40
   H(+) + pyruvate + GTP <-> H(+) + GDP(2-) + phosphoenolpyruvate  (intracellular)
   Genes: AMEC673_11555 or AMEC673_13155

3. 2'-Deoxyguanosine 5'-diphosphate:oxidized-thioredoxin 2'-oxidoreductase (MNXR55888_i), EC 1.17.4.1
   thioredoxin + GDP(2-) <-> thioredoxin disulfide + H2O + dGDP  (intracellular)
   Genes: AMEC673_10445 or AMEC673_10450

4. ATP:dGMP phosphotransferase (MNXR55214_i), EC 2.7.4.12, 2.7.4.8
   dGDP + ADP <-> ATP + dGMP(2-)  (intracellular)
   Genes: AMEC673_00555

5. 2'-Deoxyguanosine 5'-monophosphate phosphohydrolase (MNXR3881_i), EC 3.1.3.2, 3.1.3.31, 3.1.3.5, 3.1.3.6, 3.6.1.11
   H2O + dGMP(2-) <-> 2'-deoxyguanosine + phosphate  (intracellular)
   Genes: AMEC673_11015

6. dGTP triphosphohydrolase (MNXR3905_i), EC 3.1.5.1
   H2O + dGTP(3-) <-> H(+) + triphosphate(4-) + 2'-deoxyguanosine  (intracellular)
   Genes: AMEC673_11020

7. ATP:deoxyguanosine 5'-phosphotransferase (MNXR1527_i), EC 2.7.1.113, 2.7.1.74
   H(+) + dGMP(2-) + ADP <-> ATP + 2'-deoxyguanosine  (intracellular)
   Genes: AMEC673_11015

8. 2'-Deoxyguanosine 5'-triphosphate diphosphohydrolase (MNXR3894_i), EC 3.5.4.25, 3.6.1.-, 3.6.1.19, 3.6.1.23, 3.6.1.55, 3.6.1.56
   H2O + dGTP(3-) <-> H(+) + diphosphate(3-) + dGMP(2-)  (intracellular)
   Genes: AMEC673_04245

9. 5-phosphoribosylamine:diphosphate phospho-alpha-D-ribosyltransferase (glutamate-amidating) (MNXR55597_i), EC 2.4.2.14
   H2O + L-glutamine zwitterion + 5-phosphoribosyl diphosphate <-> diphosphate(3-) + 5-phosphonato-D-ribosylaminium(1-) + L-glutamate  (intracellular)
   Genes: AMEC673_11965

10. Xanthosine-5'-phosphate:L-glutamine amido-ligase (AMP-forming) (MNXR32727_i), EC 6.3.4.1, 6.3.5.2
   H2O + 5'-xanthylate(2-) + ATP + L-glutamine zwitterion <-> 2 H(+) + diphosphate(3-) + GMP(3-) + AMP + L-glutamate  (intracellular)
   Genes: AMEC673_13090

11. 5'-Phosphoribosylformylglycinamide:L-glutamine amido-ligase (ADP-forming) (MNXR55855_i), EC 6.3.5.3
   H2O + ATP + L-glutamine zwitterion + N(2)-formyl-N(1)-(5-phospho-D-ribosyl)glycinamide(2-) <-> H(+) + 2-(Formamido)-N1-(5-prime-phosphoribosyl)acetamidine + ADP + L-glutamate + phosphate  (intracellular)
   Genes: AMEC673_04675

12. 2-(Formamido)-N1-(5-phosphoribosyl)acetamidine cyclo-ligase (ADP-forming) (MNXR55853_i), EC 6.3.3.1
   H(+) + ATP + 2-(Formamido)-N1-(5-prime-phosphoribosyl)acetamidine <-> H(+) + 5-amino-1-(5-phosphonato-D-ribosyl)imidazol-3-ium + ADP + phosphate  (intracellular)
   Genes: AMEC673_10565

13. 5-amino-1-(5-phospho-D-ribosyl)imidazole:carbon-dioxide ligase (ADP-forming) (MNXR590_i), EC 6.3.4.18
   2 H(+) + 5-carboxylatoamino-1-(5-O-phosphonato-D-ribosyl)imidazole(3-) + ADP + phosphate <-> ATP + 5-amino-1-(5-phosphonato-D-ribosyl)imidazol-3-ium + bicarbonate  (intracellular)
   Genes: AMEC673_02145

14. Xanthosine-5'-phosphate:ammonia ligase (AMP-forming) (MNXR2788_i), EC 6.3.4.1, 6.3.5.2
   2 H(+) + diphosphate(3-) + GMP(3-) + AMP <-> NH4(+) + 5'-xanthylate(2-) + ATP  (intracellular)
   Genes: AMEC673_13090

15. allantoate amidinohydrolase (decarboxylating) (MNXR56553_i), EC 3.5.3.9
   2 H(+) + H2O + allantoate <-> CO(2) + NH4(+) + (S)-2-ureidoglycine  (intracellular)
   Genes: AMEC673_07295

16. 2-oxo-4-hydroxy-4-carboxy-5-ureidoimidazoline decarboxylase (MNXR60197_i), EC 4.1.1.-, 4.1.1.n1
   H(+) + 5-hydroxy-2-oxo-4-ureido-2,5-dihydro-1H-imidazole-5-carboxylate <-> CO(2) + Allantoin  (intracellular)
   Genes: AMEC673_07205

17. Deoxyadenosine aminohydrolase (MNXR1403_i), EC 3.5.4.17, 3.5.4.4
   H(+) + H2O + 2'-deoxyadenosine <-> NH4(+) + 2'-deoxyinosine  (intracellular)
   Genes: AMEC673_07245 or AMEC673_07285 or AMEC673_14005 or AMEC673_14925

18. Adenosine aminohydrolase (MNXR466_i), EC 3.5.4.4
   H(+) + H2O + adenosine <-> NH4(+) + inosine  (intracellular)
   Genes: AMEC673_07245 or AMEC673_07285 or AMEC673_14005 or AMEC673_14925

19. Inosine 5'-monophosphate phosphohydrolase (MNXR3873_i), EC 3.1.3.1, 3.1.3.31, 3.1.3.5
   inosine + phosphate <-> IMP(2-) + H2O  (intracellular)
   Genes: AMEC673_11015

20. IMP:L-aspartate ligase (GDP-forming) (MNXR54990_i), EC 6.3.4.4
   H(+) + IMP(2-) + L-aspartate(1-) + GTP <-> 2 H(+) + GDP(2-) + N(6)-(1,2-dicarboxylatoethyl)-AMP(4-) + phosphate  (intracellular)
   Genes: AMEC673_02195

21. N6-(1,2-dicarboxyethyl)AMP AMP-lyase (fumarate-forming) (MNXR514_i), EC 4.3.2.2
   AMP + fumarate(2-) <-> N(6)-(1,2-dicarboxylatoethyl)-AMP(4-)  (intracellular)
   Genes: AMEC673_08550

22. ATP:GMP phosphotransferase (MNXR55568_i), EC 2.7.4.8
   H(+) + GMP(3-) + ATP <-> GDP(2-) + ADP  (intracellular)
   Genes: AMEC673_00555

23. polyribonucleotide:phosphate guanylyltransferase (MNXR59154_i), EC 2.7.7.8
   A 3'-phosphopolynucleotide + phosphate <-> GDP(2-) + A 3'-phosphopolynucleotide  (intracellular)
   Genes: AMEC673_09085

24. polyribonucleotide:phosphate adenylyltransferase (MNXR59152_i), EC 2.7.7.8
   A 3'-phosphopolynucleotide + phosphate <-> A 3'-phosphopolynucleotide + ADP  (intracellular)
   Genes: AMEC673_09085

25. ATP:polynucleotide adenylyltransferase (MNXR59150_i), EC 2.7.7.19, 2.7.7.48, 2.7.7.6
   ATP + A 3'-phosphopolynucleotide <-> diphosphate(3-) + A 3'-phosphopolynucleotide  (intracellular)
   Genes: AMEC673_00560 or AMEC673_16905 or AMEC673_17660 or AMEC673_17665

26. GTP:RNA guanylyltransferase (DNA-directed) (MNXR59156_i), EC 2.7.7.48, 2.7.7.6
   A 3'-phosphopolynucleotide + GTP <-> diphosphate(3-) + A 3'-phosphopolynucleotide  (intracellular)
   Genes: AMEC673_00560 or AMEC673_16905 or AMEC673_17660 or AMEC673_17665

27. ATP diphosphate-lyase (cyclizing; 3',5'-cyclic-AMP-forming) (MNXR485_i), EC 4.6.1.1
   ATP <-> diphosphate(3-) + 3',5'-cyclic AMP(1-)  (intracellular)
   Genes: AMEC673_13810

28. Deoxyadenosine 5'-triphosphate:DNA deoxynucleotidyltransferase (DNA-directed) (MNXR14582_i), EC 2.7.7.7
   diphosphate(3-) + DNA <-> dATP + DNA  (intracellular)
   Genes: AMEC673_00010 or AMEC673_00080 or AMEC673_04630 or AMEC673_07835 or AMEC673_08030 or AMEC673_08695 or AMEC673_12535 or AMEC673_15390 or AMEC673_16620 or AMEC673_18805

29. ATP:dADP phosphotransferase (MNXR55765_i), EC 2.7.4.6
   ATP + dADP <-> dATP + ADP  (intracellular)
   Genes: AMEC673_13155 or AMEC673_11555

30. dATP:pyruvate 2-O-phosphotransferase (MNXR59224_i), EC 2.7.1.40
   pyruvate + dATP <-> H(+) + dADP + phosphoenolpyruvate  (intracellular)
   Genes: AMEC673_11555 or AMEC673_13155

31. 2'-Deoxyadenosine 5'-diphosphate:oxidized-thioredoxin 2'-oxidoreductase (MNXR55886_i), EC 1.17.4.1
   thioredoxin + ADP <-> thioredoxin disulfide + H2O + dADP  (intracellular)
   Genes: AMEC673_10445 or AMEC673_10450

32. ATP:dAMP phosphotransferase (MNXR55198_i), EC 2.7.4.11, 2.7.4.3
   dADP + ADP <-> ATP + dAMP  (intracellular)
   Genes: AMEC673_12485

33. 2'-Deoxyadenosine 5'-monophosphate phosphohydrolase (MNXR3879_i), EC 3.1.3.5
   H2O + dAMP <-> 2'-deoxyadenosine + phosphate  (intracellular)
   Genes: AMEC673_11015

34. ATP:deoxyadenosine 5'-phosphotransferase (MNXR1405_i), EC 2.7.1.74, 2.7.1.76
   H(+) + dAMP + ADP <-> ATP + 2'-deoxyadenosine  (intracellular)
   Genes: AMEC673_11015

35. dGTP:pyruvate 2-O-phosphotransferase (MNXR59293_i), EC 2.7.1.40
   pyruvate + dGTP(3-) <-> H(+) + dGDP + phosphoenolpyruvate  (intracellular)
   Genes: AMEC673_11555 or AMEC673_13155

36. ATP:dGDP phosphotransferase (MNXR55762_i), EC 2.7.4.6
   H(+) + ATP + dGDP <-> dGTP(3-) + ADP  (intracellular)
   Genes: AMEC673_13155 or AMEC673_11555

37. Deoxyguanosine 5'-triphosphate:DNA deoxynucleotidyltransferase (DNA-directed) (MNXR14583_i), EC 2.7.7.7
   diphosphate(3-) + DNA <-> dGTP(3-) + DNA  (intracellular)
   Genes: AMEC673_00010 or AMEC673_00080 or AMEC673_04630 or AMEC673_07835 or AMEC673_08030 or AMEC673_08695 or AMEC673_12535 or AMEC673_15390 or AMEC673_16620 or AMEC673_18805

38. AMP:diphosphate phospho-D-ribosyltransferase (MNXR54984_i), EC 2.4.2.7, 2.4.2.8
   adenine + 5-phosphoribosyl diphosphate <-> diphosphate(3-) + AMP  (intracellular)
   Genes: AMEC673_12540

39. ATP:sulfate adenylyltransferase (MNXR4764_i), EC 2.7.7.4
   H(+) + ATP + sulfate <-> diphosphate(3-) + adenosine 5'-phosphosulfate  (intracellular)
   Genes: AMEC673_05795 or AMEC673_05810

40. ATP:adenylylsulfate 3'-phosphotransferase (MNXR513_i), EC 2.7.1.25
   H(+) + 3'-phosphoadenosine-5'-phosphosulfate + ADP <-> adenosine 5'-phosphosulfate + ATP  (intracellular)
   Genes: AMEC673_05805 or AMEC673_05800 or AMEC673_19020

41. Inosine 5'-triphosphate pyrophosphohydrolase (MNXR3904_i), EC 3.6.1.-, 3.6.1.19, 3.6.1.8
   H2O + ITP(3-) <-> H(+) + diphosphate(3-) + IMP(2-)  (intracellular)
   Genes: AMEC673_03460 or AMEC673_04245

42. IMP:NAD+ oxidoreductase (MNXR3100_i), EC 1.1.1.205
   H(+) + NADH(2-) + 5'-xanthylate(2-) <-> IMP(2-) + H2O + NAD(+)  (intracellular)
   Genes: AMEC673_13095

43. IMP 1,2-hydrolase (decyclizing) (MNXR3099_i), EC 2.1.2.3, 3.5.4.10
   IMP(2-) + H2O <-> 5-formamido-1-(5-phospho-D-ribosyl)imidazole-4-carboxamide(2-)  (intracellular)
   Genes: AMEC673_18855

44. 10-Formyltetrahydrofolate:5'-phosphoribosyl-5-amino-4-imidazolecarboxamide formyltransferase (MNXR588_i), EC 2.1.2.3
   10-formyltetrahydrofolate(2-) + 5-amino-1-(5-phospho-D-ribosyl)imidazole-4-carboxamide(2-) <-> 5-formamido-1-(5-phospho-D-ribosyl)imidazole-4-carboxamide(2-) + (6S)-5,6,7,8-tetrahydrofolate  (intracellular)
   Genes: AMEC673_18855 or AMEC673_10570

45. 5-formaminoimidazole-4-carboxamide-1-beta-D-ribofuranosyl 5'-monophosphate synthetase (MNXR589_i), EC 6.3.4.-
   ATP + 5-amino-1-(5-phospho-D-ribosyl)imidazole-4-carboxamide(2-) + formate <-> 5-formamido-1-(5-phospho-D-ribosyl)imidazole-4-carboxamide(2-) + ADP + phosphate  (intracellular)
   Genes: AMEC673_18855

46. 10-Formyltetrahydrofolate:5'-phosphoribosylglycinamide formyltransferase (MNXR2551_i), EC 2.1.2.2
   H(+) + N(2)-formyl-N(1)-(5-phospho-D-ribosyl)glycinamide(2-) + (6S)-5,6,7,8-tetrahydrofolate <-> 10-formyltetrahydrofolate(2-) + N(1)-(5-phospho-D-ribosyl)glycinamide(1-)  (intracellular)
   Genes: AMEC673_10570 or AMEC673_18855

47. 5-Phospho-D-ribosylamine:glycine ligase (ADP-forming) (MNXR4421_i), EC 6.3.4.13
   H(+) + N(1)-(5-phospho-D-ribosyl)glycinamide(1-) + ADP + phosphate <-> glycine + ATP + 5-phosphonato-D-ribosylaminium(1-)  (intracellular)
   Genes: AMEC673_18865

48. hypoxanthine:NAD+ oxidoreductase (MNXR3054_i), EC 1.1.1.204, 1.17.1.4
   H2O + hypoxanthine + NAD(+) <-> H(+) + NADH(2-) + 9H-xanthine  (intracellular)
   Genes: AMEC673_07215 or AMEC673_07220 or AMEC673_13845 or AMEC673_13850 or AMEC673_13855

49. xanthine:NAD+ oxidoreductase (MNXR5348_i), EC 1.1.1.204, 1.17.1.4
   H(+) + NADH(2-) + 7,9-dihydro-1H-purine-2,6,8(3H)-trione <-> 9H-xanthine + H2O + NAD(+)  (intracellular)
   Genes: AMEC673_07215 or AMEC673_07220 or AMEC673_13845 or AMEC673_13850 or AMEC673_13855

50. Hypoxanthine:oxygen oxidoreductase (MNXR5351_i), EC 1.17.1.4, 1.17.3.2, 1.2.3.11
   H2O + hypoxanthine + dioxygen <-> 9H-xanthine + hydrogen peroxide  (intracellular)
   Genes: AMEC673_07215 or AMEC673_07220 or AMEC673_13845 or AMEC673_13850 or AMEC673_13855

51. Xanthine:oxygen oxidoreductase (MNXR5352_i), EC 1.17.3.2
   hydrogen peroxide + 7,9-dihydro-1H-purine-2,6,8(3H)-trione <-> 9H-xanthine + H2O + dioxygen  (intracellular)
   Genes: AMEC673_07215 or AMEC673_07220 or AMEC673_13845 or AMEC673_13850 or AMEC673_13855

52. GTP diphosphohydrolase (diphosphate-forming) (MNXR3897_i), EC 3.5.4.25, 3.6.1.19, 3.6.1.55, 3.6.1.8, 3.6.1.9
   H2O + GTP <-> H(+) + diphosphate(3-) + GMP(3-)  (intracellular)
   Genes: AMEC673_03460 or AMEC673_04245

53. Guanosine 5'-monophosphate phosphohydrolase (MNXR3882_i), EC 3.1.3.1, 3.1.3.2, 3.1.3.25, 3.1.3.31, 3.1.3.5, 3.1.3.6, 3.6.1.11
   guanosine + phosphate <-> GMP(3-) + H2O  (intracellular)
   Genes: AMEC673_11015

54. GMP:diphosphate 5-phospho-alpha-D-ribosyltransferase (MNXR55611_i), EC 2.4.2.22, 2.4.2.7, 2.4.2.8
   guanine + 5-phosphoribosyl diphosphate <-> diphosphate(3-) + GMP(3-)  (intracellular)
   Genes: AMEC673_12540

55. XTP pyrophosphohydrolase (MNXR3896_i), EC 3.6.1.-, 3.6.1.19
   H(+) + diphosphate(3-) + 5'-xanthylate(2-) <-> XTP(3-) + H2O  (intracellular)
   Genes: AMEC673_04245

56. ATP diphosphohydrolase (diphosphate-forming) (MNXR3901_i), EC 3.6.1.8, 6.5.1.1, 6.5.1.3
   H2O + ATP <-> H(+) + diphosphate(3-) + AMP  (intracellular)
   Genes: AMEC673_03460

57. 2'-Deoxyinosine-5'-triphosphate pyrophosphohydrolase (MNXR55792_i), EC 3.6.1.-, 3.6.1.19
   dITP + H2O <-> H(+) + diphosphate(3-) + dIMP  (intracellular)
   Genes: AMEC673_04245

58. GTP diphosphate-lyase (cyclizing; 3',5'-cyclic-GMP-forming) (MNXR2843_i), EC 4.6.1.1, 4.6.1.2
   diphosphate(3-) + 3',5'-cyclic GMP(1-) <-> GTP  (intracellular)
   Genes: AMEC673_13810

59. 1-(5'-Phosphoribosyl)-5-amino-4-imidazolecarboxamide:pyrophosphate phosphoribosyltransferase (MNXR54985_i), EC 2.4.2.7
   5-phosphoribosyl diphosphate + 5-amino-4-imidazolecarboxyamide <-> diphosphate(3-) + 5-amino-1-(5-phospho-D-ribosyl)imidazole-4-carboxamide(2-)  (intracellular)
   Genes: AMEC673_12540

60. 1-(5'-Phosphoribosyl)-5-amino-4-(N-succinocarboxamide)-imidazole AMP-lyase (MNXR515_i), EC 4.3.2.2
   (2S)-2-[5-amino-1-(5-O-phosphonato-beta-D-ribosyl)imidazole-4-carboxamido]succinate <-> 5-amino-1-(5-phospho-D-ribosyl)imidazole-4-carboxamide(2-) + fumarate(2-)  (intracellular)
   Genes: AMEC673_08550

61. ATP:GDP phosphotransferase (MNXR55757_i), EC 2.7.4.6, 2.7.4.8
   H(+) + GTP + ADP <-> ATP + GDP(2-)  (intracellular)
   Genes: AMEC673_13155 or AMEC673_11555

62. Xanthosine 5'-phosphate phosphohydrolase (MNXR3872_i), EC 3.1.3.5
   H2O + 5'-xanthylate(2-) <-> xanthosine + phosphate  (intracellular)
   Genes: AMEC673_11015

63. ATP:D-ribose-5-phosphate diphosphotransferase (MNXR55861_i), EC 2.7.6.1
   H(+) + AMP + 5-phosphoribosyl diphosphate <-> ATP + D-ribose 5-phosphate  (intracellular)
   Genes: AMEC673_06920

64. D-Ribose 1,5-phosphomutase (MNXR55844_i), EC 5.4.2.2, 5.4.2.7
   alpha-D-ribose 1-phosphate(2-) <-> D-ribose 5-phosphate  (intracellular)
   Genes: AMEC673_07030

65. ADP-ribose ribophosphohydrolase (MNXR54983_i), EC 3.6.1.-, 3.6.1.13, 3.6.1.21, 3.6.1.53
   H2O + ADP-D-ribose <-> 2 H(+) + AMP + D-ribose 5-phosphate  (intracellular)
   Genes: AMEC673_02830 or AMEC673_19015

66. 1-(5-Phosphoribosyl)-5-amino-4-carboxyimidazole:L-aspartate ligase (ADP-forming) (MNXR4425_i), EC 6.3.2.6
   H(+) + (2S)-2-[5-amino-1-(5-O-phosphonato-beta-D-ribosyl)imidazole-4-carboxamido]succinate + ADP + phosphate <-> ATP + L-aspartate(1-) + 5-amino-1-(5-phosphonato-D-ribosyl)imidazole-4-carboxylate  (intracellular)
   Genes: AMEC673_10495

67. 5-carboxyamino-1-(5-phospho-D-ribosyl)imidazole carboxymutase (MNXR591_i), EC 5.4.99.18
   5-amino-1-(5-phosphonato-D-ribosyl)imidazole-4-carboxylate <-> 5-carboxylatoamino-1-(5-O-phosphonato-D-ribosyl)imidazole(3-)  (intracellular)
   Genes: AMEC673_02140

68. ATP:ADP phosphatransferase (MNXR883_i), EC 2.4.2.12, 2.7.4.6, 3.6.4.10
   ATP + ADP <-> ATP + ADP  (intracellular)
   Genes: AMEC673_13155 or AMEC673_11555

69. ATP:AMP phosphotransferase (MNXR479_i), EC 2.7.4.3
   AMP + ATP <-> 2 ADP  (intracellular)
   Genes: AMEC673_12485

70. ATP:IDP phosphotransferase (MNXR55766_i), EC 2.7.4.6
   H(+) + ATP + IDP <-> ITP(3-) + ADP  (intracellular)
   Genes: AMEC673_13155

71. 5-hydroxyisourate amidohydrolase (MNXR8375_i), EC 3.5.2.17
   H(+) + 5-hydroxy-2-oxo-4-ureido-2,5-dihydro-1H-imidazole-5-carboxylate <-> 5-hydroxyisouric acid + H2O  (intracellular)
   Genes: AMEC673_07200

72. guanosine 3'-diphosphate 5'-triphosphate 5'-phosphohydrolase (MNXR55609_i), EC 3.6.1.11, 3.6.1.40
   2 H(+) + guanosine 3',5'-bis(diphosphate) + phosphate <-> H(+) + guanosine 3'-diphosphate 5'-triphosphate + H2O  (intracellular)
   Genes: AMEC673_02105 or AMEC673_03885

73. ATP:GTP 3'-diphosphotransferase (MNXR55610_i), EC 2.7.6.5
   H(+) + AMP + guanosine 3'-diphosphate 5'-triphosphate <-> ATP + GTP  (intracellular)
   Genes: AMEC673_03455

74. ATP phosphohydrolase (MNXR892_i), EC 3.6.3.6
   H2O + ATP <-> H(+) + ADP + phosphate  (intracellular)
   Genes: AMEC673_03460

75. ATP:dIDP phosphotransferase (MNXR55758_i), EC 2.7.4.6
   dIDP + ATP <-> dITP + ADP  (intracellular)
   Genes: AMEC673_13155

76. ATP:adenosine 5'-phosphotransferase (MNXR486_i), EC 2.7.1.20, 2.7.1.74
   H(+) + AMP + ADP <-> adenosine + ATP  (intracellular)
   Genes: AMEC673_11015

77. Adenosine 5'-monophosphate phosphohydrolase (MNXR3880_i), EC 3.1.3.1, 3.1.3.2, 3.1.3.31, 3.1.3.5, 3.1.3.6, 3.6.1.11, 3.6.1.5, 3.6.1.9
   adenosine + phosphate <-> AMP + H2O  (intracellular)
   Genes: AMEC673_11015